Cell Envelope Biosynthesis in Pseudomonas aeruginosa PAO1
Subsystem of Integrated_model_2008_MOPS_glycerol_lb1000_GPR_C0063_bio037 (medeirosfilho1/Integration-paeruginosa), a genome-scale metabolic model of Pseudomonas aeruginosa PAO1. It holds 38 reactions.
The model file names no subsystems; reactions are grouped by the subsystem or pathway that their identifiers have in BiGG, VMH, KEGG or MetaCyc, so a group may be only a fragment of its pathway.

1. Ethanolamine ammonia-lyase, EC 4.3.1.7
   Ethanolamine => Acetaldehyde + Ammonium  (cytosol)

2. Glucose 1 phosphate thymidylyltransferase
   DTTP C10H13N2O14P3 + D-Glucose 1-phosphate + H+ => DTDPglucose + Diphosphate  (cytosol)

3. DTDPglucose 4,6-dehydratase, EC 4.2.1.46
   DTDPglucose => dtdpddg + H2O  (cytosol)

4. DTDP-4-dehydrorhamnose 3,5-epimerase, EC 5.1.3.13
   dtdpddg => dtdpddm  (cytosol)

5. DTDP-4-dehydrorhamnose 3,5-epimerase, EC 5.1.3.13
   dtdpddm => dtdpddg  (cytosol)

6. DTDP-4-dehydrorhamnose reductase, EC 1.1.1.133
   dtdpddm + H+ + NADPH => DTDP 6 deoxy L mannose + NADP+  (cytosol)

7. DTDP-4-dehydrorhamnose reductase, EC 1.1.1.133
   DTDP 6 deoxy L mannose + NADP+ => dtdpddm + H+ + NADPH  (cytosol)

8. UTP-glucose-1-phosphate uridylyltransferase (irreversible), EC 2.7.7.64, 2.7.7.9
   D-Glucose 1-phosphate + H+ + UTP C9H11N2O15P3 => Diphosphate + UDPglucose  (cytosol)

9. UDPglucose 6-dehydrogenase, EC 1.1.1.22
   H2O + 2 NAD+ + UDPglucose => 3 H+ + 2 NADH + UDP-D-glucuronate  (cytosol)

10. UDPglucose 6-dehydrogenase, EC 1.1.1.22
   3 H+ + 2 NADH + UDP-D-glucuronate => H2O + 2 NAD+ + UDPglucose  (cytosol)

11. UDPglucose 6-dehydrogenase, EC 1.1.1.22
   H2O + 2 NAD+ + UDPglucose => 3 H+ + 2 NADH + UDP-D-glucuronate  (cytosol)

12. UDPglucose 6-dehydrogenase, EC 1.1.1.22
   3 H+ + 2 NADH + UDP-D-glucuronate => H2O + 2 NAD+ + UDPglucose  (cytosol)

13. UDPglucose 6-dehydrogenase, EC 1.1.1.22
   H2O + 2 NAD+ + UDPglucose => 3 H+ + 2 NADH + UDP-D-glucuronate  (cytosol)

14. UDPglucose 6-dehydrogenase, EC 1.1.1.22
   3 H+ + 2 NADH + UDP-D-glucuronate => H2O + 2 NAD+ + UDPglucose  (cytosol)

15. Glutamine-fructose-6-phosphate transaminase, EC 2.6.1.16
   D-Fructose 6-phosphate + L-Glutamine => D-Glucosamine 6-phosphate + L-Glutamate  (cytosol)

16. Phosphoglucosamine mutase, EC 5.4.2.10
   D-Glucosamine 6-phosphate => D-Glucosamine 1-phosphate  (cytosol)

17. Glucosamine-1-phosphate N-acetyltransferase, EC 2.3.1.157, 2.3.1.4
   Acetyl-CoA + D-Glucosamine 1-phosphate => N-Acetyl-D-glucosamine 1-phosphate + CoA + H+  (cytosol)

18. UDP-N-acetylglucosamine diphosphorylase, EC 2.7.7.23
   N-Acetyl-D-glucosamine 1-phosphate + H+ + UTP C9H11N2O15P3 => Diphosphate + UDP-N-acetyl-D-glucosamine  (cytosol)

19. UDP-N-acetylglucosamine 2-epimerase, EC 5.1.3.14
   UDP-N-acetyl-D-glucosamine => UDP-N-acetyl-D-mannosamine  (cytosol)

20. UDP-N-acetylglucosamine 2-epimerase, EC 5.1.3.14
   UDP-N-acetyl-D-mannosamine => UDP-N-acetyl-D-glucosamine  (cytosol)

21. UDP-N-acetylglucosamine 1-carboxyvinyltransferase, EC 2.5.1.7
   Phosphoenolpyruvate + UDP-N-acetyl-D-glucosamine => Phosphate + UDP-N-acetyl-3-O-(1-carboxyvinyl)-D-glucosamine  (cytosol)

22. UDP-N-acetylenolpyruvoylglucosamine reductase, EC 1.3.1.98
   H+ + NADPH + UDP-N-acetyl-3-O-(1-carboxyvinyl)-D-glucosamine => NADP+ + UDP-N-acetylmuramate  (cytosol)

23. UDP-N-acetylmuramoyl-L-alanine synthetase, EC 6.3.2.8
   L-Alanine + ATP C10H12N5O13P3 + UDP-N-acetylmuramate => ADP C10H12N5O10P2 + H+ + Phosphate + UDP-N-acetylmuramoyl-L-alanine  (cytosol)

24. UDP-N-acetylmuramoyl-L-alanyl-D-glutamate synthetase, EC 6.3.2.9
   ATP C10H12N5O13P3 + D-Glutamate + UDP-N-acetylmuramoyl-L-alanine => ADP C10H12N5O10P2 + H+ + Phosphate + UDP-N-acetylmuramoyl-L-alanyl-D-glutamate  (cytosol)

25. UDP-N-acetylmuramoyl-L-alanyl-D-glutamyl-meso-2,6-diaminopimelate synthetase, EC 6.3.2.13
   Meso-2,6-Diaminoheptanedioate + ATP C10H12N5O13P3 + UDP-N-acetylmuramoyl-L-alanyl-D-glutamate => ADP C10H12N5O10P2 + H+ + Phosphate + UDP-N-acetylmuramoyl-L-alanyl-D-gamma-glutamyl-meso-2,6-diaminopimelate  (cytosol)

26. UDP-N-acetylmuramoyl-L-alanyl-D-glutamyl-meso-2,6-diaminopimeloyl-D-alanyl-D-alanine synthetase, EC 6.3.2.10
   D-Alanyl-D-alanine + ATP C10H12N5O13P3 + UDP-N-acetylmuramoyl-L-alanyl-D-gamma-glutamyl-meso-2,6-diaminopimelate => ADP C10H12N5O10P2 + H+ + Phosphate + UDP-N-acetylmuramoyl-L-alanyl-D-glutamyl-meso-2,6-diaminopimeloyl-D-alanyl-D-alanine  (cytosol)

27. Phospho-N-acetylmuramoyl-pentapeptide-transferase (meso-2,6-diaminopimelate), EC 2.7.8.13
   Undecaprenyl phosphate + UDP-N-acetylmuramoyl-L-alanyl-D-glutamyl-meso-2,6-diaminopimeloyl-D-alanyl-D-alanine => Undecaprenyl-diphospho-N-acetylmuramoyl-L-alanyl-D-glutamyl-meso-2,6-diaminopimeloyl-D-alanyl-D-alanine + UMP C9H11N2O9P  (cytosol)

28. UDP-N-acetylglucosamine-N-acetylmuramyl-(pentapeptide)pyrophosphoryl-undecaprenol N-acetylglucosamine transferase, EC 2.4.1.227
   UDP-N-acetyl-D-glucosamine + Undecaprenyl-diphospho-N-acetylmuramoyl-L-alanyl-D-glutamyl-meso-2,6-diaminopimeloyl-D-alanyl-D-alanine => H+ + Undecaprenyl-diphospho-N-acetylmuramoyl-(N-acetylglucosamine)-L-ala-D-glu-meso-2,6-diaminopimeloyl-D-ala-D-ala + UDP C9H11N2O12P2  (cytosol)

29. Phosphoglucosamine mutase, EC 5.4.2.10
   D-Glucosamine 1-phosphate => D-Glucosamine 6-phosphate  (cytosol)

30. Glutamate racemase, EC 5.1.1.3
   L-Glutamate => D-Glutamate  (cytosol)

31. Glutamate racemase, EC 5.1.1.3
   D-Glutamate => L-Glutamate  (cytosol)

32. Mannose-1-phosphate guanylyltransferase (GDP), EC 2.7.7.22
   GDP D mannose C16H23N5O16P2 + Phosphate => GDP C10H12N5O11P2 + H+ + D-Mannose 1-phosphate  (cytosol)

33. Mannose-1-phosphate guanylyltransferase (GDP), EC 2.7.7.22
   GDP C10H12N5O11P2 + H+ + D-Mannose 1-phosphate => GDP D mannose C16H23N5O16P2 + Phosphate  (cytosol)

34. Mannose-1-phosphate guanylyltransferase (GDP), EC 2.7.7.22
   GDP C10H12N5O11P2 + H+ + D-Mannose 1-phosphate => GDP D mannose C16H23N5O16P2 + Phosphate  (cytosol)

35. Mannose-1-phosphate guanylyltransferase (GDP), EC 2.7.7.22
   GDP C10H12N5O11P2 + H+ + D-Mannose 1-phosphate => GDP D mannose C16H23N5O16P2 + Phosphate  (cytosol)

36. Mannose-1-phosphate guanylyltransferase (GDP), EC 2.7.7.22
   GDP D mannose C16H23N5O16P2 + Phosphate => GDP C10H12N5O11P2 + H+ + D-Mannose 1-phosphate  (cytosol)

37. Mannose-1-phosphate guanylyltransferase (GDP), EC 2.7.7.22
   GDP D mannose C16H23N5O16P2 + Phosphate => GDP C10H12N5O11P2 + H+ + D-Mannose 1-phosphate  (cytosol)

38. Undecaprenyl-diphosphatase
   H2O + Undecaprenyl diphosphate => H+ + Phosphate + Undecaprenyl phosphate  (cytosol)